One subsystem of Parabacteroides distasonis ATCC 8503 (maitevs/proyecto_redes), a genome-scale metabolic model of Parabacteroides distasonis ATCC 8503: 5 reactions and 7 genes.
The model file names no subsystems; reactions are grouped by the subsystem or pathway that their identifiers have in BiGG, VMH, KEGG or MetaCyc, so a group may be only a fragment of its pathway.

1. L-threonine dehydrogenase, EC 1.1.1.103
   Nicotinamide adenine dinucleotide + L-threonine → L-2-amino-3-oxobutanoic acid + Proton + Nicotinamide adenine dinucleotide - reduced  (cytosol)
   Genes: 435591_13_1216_peg

2. Glycine C-acetyltransferase, EC 2.3.1.29, 2.3.1.37
   Acetyl-CoA + Glycine ⇌ L-2-amino-3-oxobutanoic acid + Coenzyme A  (cytosol)
   Genes: 435591_13_1217_4_peg or 435591_13_1860_5_peg or 435591_13_2913_4_peg

3. Phosphoserine Transaminase, EC 2.6.1.52
   3-phosphonatooxypyruvate(3-) + L-glutamate → 2-Oxoglutarate + O-Phospho-L-serine  (cytosol)
   Genes: 435591_13_490_2_peg

4. Phosphoserine Phosphatase (L-Serine), EC 3.1.3.3
   Water + O-Phospho-L-serine → Hydrogenphosphate + L-serine  (cytosol)
   Genes: 435591_13_1093_4_peg

5. Glycine Hydroxymethyltransferase, Reversible, EC 2.1.2.1
   L-serine + 5,6,7,8-Tetrahydrofolate ⇌ Glycine + Water + 5,10-Methylenetetrahydrofolate  (cytosol)
   Genes: 435591_13_1251_peg

Subsystem: Glycine and Serine Metabolism